B_thetaiotaomicron_VPI5482 (cumbof/muODE): folate transformations I
Organism: an organism or community that the file does not name
10 reactions and 7 genes.

- Homocysteine + 5-Methyltetrahydrofolate => L-Methionine + Tetrahydrofolate in the cytosol. 5-Methyltetrahydrofolate:L-homocysteine S-methyltransferase (EC 2.1.1.13), encoded by NC_004663_1_186.
- ATP + Formate + Tetrahydrofolate => ADP + Phosphate + 10-Formyltetrahydrofolate in the cytosol. Formate:tetrahydrofolate ligase (ADP-forming) (EC 6.3.4.3), encoded by NC_004663_1_756.
- H2O + 10-Formyltetrahydrofolate => H+ + Formate + Tetrahydrofolate in the cytosol. 10-Formyltetrahydrofolate amidohydrolase (EC 3.5.1.10), encoded by NC_004663_1_1417.
- H2O + Glycine + 5-10-Methylenetetrahydrofolate <=> L-Serine + Tetrahydrofolate in the cytosol. 5,10-Methylenetetrahydrofolate:glycine hydroxymethyltransferase (EC 2.1.2.1), encoded by NC_004663_1_757.
- L-Serine + H4MPT => H2O + Glycine + 5,10-Methylenetetrahydromethanopterin in the cytosol. 5,10-methylenetetrahydromethanopterin:glycine hydroxymethyltransferase (EC 2.1.2.1), encoded by NC_004663_1_757. Closed in the default model.
- NAD + Glycine + Tetrahydrofolate => CO2 + NADH + NH3 + 5-10-Methylenetetrahydrofolate in the cytosol. glycine synthase (EC 1.4.4.2), encoded by NC_004663_1_1176.
- NADP + 5-10-Methylenetetrahydrofolate <=> NADPH + 5-10-Methenyltetrahydrofolate in the cytosol. 5,10-methylenetetrahydrofolate:NADP+ oxidoreductase (EC 1.5.1.5), encoded by NC_004663_1_1648.
- H2O + 5-10-Methenyltetrahydrofolate <=> H+ + 10-Formyltetrahydrofolate in the cytosol. 5,10-Methenyltetrahydrofolate 5-hydrolase(decyclizing) (EC 3.5.4.9), encoded by NC_004663_1_1648.
- ATP + 5-Formyltetrahydrofolate => ADP + Phosphate + 5-10-Methenyltetrahydrofolate in the cytosol. 5-Formyltetrahydrofolate cyclo-ligase (ADP-forming) (EC 6.3.3.2), encoded by NC_004663_1_2746.
- 5-Methyltetrahydropteroyltri-L-glutamate + Selenohomocysteine <=> Tetrahydropteroyltri-L-glutamate + Selenomethionine in the cytosol. 5-methyltetrahydropteroyltri-L-glutamate:L-selenohomocysteine Se-methyltransferase (EC 2.1.1.13), encoded by NC_004663_1_186.

Genes: NC_004663_1_756, NC_004663_1_1417, NC_004663_1_757, NC_004663_1_186, NC_004663_1_1648, NC_004663_1_1176, NC_004663_1_2746